EMBL GEMs Bifidobacterium thermophilum RBL67: Threonine and Lysine Metabolism
Organism: Bifidobacterium thermophilum RBL67
11 reactions and 11 genes.
The model file names no subsystems; reactions are grouped by the subsystem or pathway that their identifiers have in BiGG, VMH, KEGG or MetaCyc, so a group may be only a fragment of its pathway.

1. Aspartate kinase, EC 2.7.2.4
   L-Aspartate + ATP <-> 4-Phospho-L-aspartate + ADP  (cytosol)
   Genes: CQR48_RS01350 [WP_015449757_1]

2. Homoserine dehydrogenase (NADPH), EC 1.1.1.3
   L-Homoserine + NADP+ <-> L-Aspartate 4-semialdehyde + H+ + NADPH  (cytosol)
   Genes: WP_015451060.1

3. Dihydrodipicolinate synthase
   L-Aspartate 4-semialdehyde + Pyruvate -> 2,3-Dihydrodipicolinate + H+ + 2 H2O  (cytosol)
   Genes: dapA [WP_015449998_1]

4. Dihydrodipicolinate reductase (NADPH), EC 1.3.1.26
   2,3-Dihydrodipicolinate + H+ + NADPH -> NADP+ + 2,3,4,5-Tetrahydrodipicolinate  (cytosol)
   Genes: WP_015449997.1

5. Tetrahydrodipicolinate succinylase, EC 2.3.1.117
   H2O + Succinyl-CoA + 2,3,4,5-Tetrahydrodipicolinate -> CoA + N-Succinyl-2-L-amino-6-oxoheptanedioate  (cytosol)
   Genes: WP_015450797.1

6. Succinyldiaminopimelate transaminase, EC 2.6.1.17
   2-Oxoglutarate + N-Succinyl-LL-2,6-diaminoheptanedioate <-> L-Glutamate + N-Succinyl-2-L-amino-6-oxoheptanedioate  (cytosol)
   Genes: WP_015450984.1

7. Homoserine kinase, EC 2.7.1.39
   ATP + L-Homoserine -> ADP + H+ + O-Phospho-L-homoserine  (cytosol)
   Genes: WP_015451059.1

8. Threonine synthase, EC 4.2.3.1
   H2O + O-Phospho-L-homoserine -> Phosphate + L-Threonine  (cytosol)
   Genes: WP_015451256.1

9. Succinyl-diaminopimelate desuccinylase, EC 3.5.1.18
   H2O + N-Succinyl-LL-2,6-diaminoheptanedioate -> LL-2,6-Diaminoheptanedioate + Succinate  (cytosol)
   Genes: WP_044282494.1

10. Diaminopimelate epimerase, EC 5.1.1.7
   LL-2,6-Diaminoheptanedioate <-> Meso-2,6-Diaminoheptanedioate  (cytosol)
   Genes: WP_015450061.1

11. Diaminopimelate decarboxylase, EC 4.1.1.20
   Meso-2,6-Diaminoheptanedioate + H+ -> CO2 + L-Lysine  (cytosol)
   Genes: WP_015451061.1

Genes: CQR48_RS01350, WP_015451061.1, WP_015450061.1, WP_015449997.1, dapA, WP_015451060.1, WP_015451059.1, WP_044282494.1, WP_015450984.1, WP_015450797.1, WP_015451256.1